iJB785 (BioModels BIOMD0000001083): Glycine, serine and threonine metabolism
Organism: an unnamed organism
14 reactions and 17 genes.
The model assigns no subsystems; reactions are grouped by the KEGG pathway of their KEGG reaction, so a group may be only a fragment of its pathway.

1. Aspartate kinase, EC 2.7.2.4
   L-Aspartate + ATP → 4-Phospho-L-aspartate + ADP  (cytosol)
   Genes: SYNPCC7942_RS05135
   Rhea 23779, 23777; KEGG R00480; MetaNetX MNXR96085

2. Aspartate-semialdehyde dehydrogenase, EC 1.2.1.11
   4-Phospho-L-aspartate + H+ + NADPH → L-Aspartate 4-semialdehyde + NADP+ + Phosphate  (cytosol)
   Genes: SYNPCC7942_RS09375
   Rhea 24285, 24284; KEGG R02291; MetaNetX MNXR96039

3. Homoserine dehydrogenase (NADPH), EC 1.1.1.3
   L-Aspartate 4-semialdehyde + H+ + NADPH → L-Homoserine + NADP+  (cytosol)
   Genes: SYNPCC7942_RS10595
   Rhea 15761, 15764; KEGG R01775; MetaNetX MNXR100734

4. Homoserine kinase, EC 2.7.1.39
   ATP + L-Homoserine → ADP + H+ + O-Phospho-L-homoserine  (cytosol)
   Genes: SYNPCC7942_RS07365
   Rhea 13985, 13987; KEGG R01771; MetaNetX MNXR100737

5. Threonine synthase, EC 4.2.3.1
   H2O + O-Phospho-L-homoserine → Phosphate + L-Threonine  (cytosol)
   Genes: SYNPCC7942_RS13305 or SYNPCC7942_RS09055
   Rhea 10842, 10841; KEGG R01466; MetaNetX MNXR104846

6. Phosphoglycerate mutase, EC 5.4.2.1, 5.4.2.11, 5.4.2.12
   D-Glycerate 2-phosphate ⇌ 3-Phospho-D-glycerate  (cytosol)
   Genes: SYNPCC7942_RS02390 or SYNPCC7942_RS10535
   Rhea 15902, 15903; KEGG R01518; MetaNetX MNXR102547

7. Phosphoglycerate dehydrogenase, EC 1.1.1.95
   3-Phospho-D-glycerate + NAD+ ⇌ 3-Phosphohydroxypyruvate + H+ + NADH  (cytosol)
   Genes: SYNPCC7942_RS07670
   Rhea 12644, 12643; KEGG R01513; MetaNetX MNXR102527

8. Phosphoserine transaminase, EC 2.6.1.52
   3-Phosphohydroxypyruvate + L-Glutamate ⇌ 2-Oxoglutarate + O-Phospho-L-serine  (cytosol)
   Genes: SYNPCC7942_RS00970
   Rhea 14331, 14329; KEGG R04173; MetaNetX MNXR103225

9. Phosphoserine phosphatase (L-serine), EC 3.1.3.3
   H2O + O-Phospho-L-serine → Phosphate + L-Serine  (cytosol)
   Genes: SYNPCC7942_RS02470
   Rhea 21208, 21211; KEGG R00582; MetaNetX MNXR103260

10. Tryptophan synthase (indoleglycerol phosphate), EC 4.2.1.20
   C'-(3-Indolyl)-glycerol 3-phosphate + L-Serine → Glyceraldehyde 3-phosphate + H2O + L-Tryptophan  (cytosol)
   Genes: SYNPCC7942_RS02095 and SYNPCC7942_RS10880
   Rhea 10535, 10533; KEGG R02722; MetaNetX MNXR104343

11. Serine-pyruvate aminotransferase, EC 2.6.1.51
   Pyruvate + L-Serine ⇌ L-Alanine + Hydroxypyruvate  (cytosol)
   Genes: SYNPCC7942_RS10975
   Rhea 22852, 22853; KEGG R00585; MetaNetX MNXR104504

12. Hydroxypyruvate reductase (NADPH), EC 1.1.1.79, 1.1.1.81
   H+ + Hydroxypyruvate + NADPH → (R)-Glycerate + NADP+  (cytosol)
   Genes: SYNPCC7942_RS09420
   Rhea 18660, 18659; KEGG R01392; MetaNetX MNXR100336

13. Glycerate kinase, EC 2.7.1.31
   ATP + (R)-Glycerate → 3-Phospho-D-glycerate + ADP + H+  (cytosol)
   Genes: SYNPCC7942_RS05115
   Rhea 23518, 23519; KEGG R01514; MetaNetX MNXR100328

14. Glycine hydroxymethyltransferase, reversible, EC 2.1.2.1
   L-Serine + 5,6,7,8-Tetrahydrofolate ⇌ Glycine + H2O + 5,10-Methylenetetrahydrofolate  (cytosol)
   Genes: glyA
   Rhea 15481, 15483; KEGG R00945; MetaNetX MNXR100142